C5-Branched dibasic acid metabolism in Yersinia enterocolitica serotype O:8 / biotype 1B (strain 8081)
Subsystem of Path2Models BMID000000141008, a genome-scale metabolic model of Yersinia enterocolitica serotype O:8 / biotype 1B (strain 8081). It holds 9 reactions and 17 genes.
The model assigns no subsystems; reactions are grouped by the KEGG pathway of their KEGG reaction, so a group may be only a fragment of its pathway. Arrows are two-way because the pipeline did not curate directions.

1. R03898, EC 4.2.1.35
   H2O + citraconate(2-) ⇌ D-erythro-3-methylmalate(2-)  (intracellular)
   Genes: YE0651 or YE0652
   KEGG R03898

2. (2R,3S)-3-methylmalate:NAD+ oxidoreductase, EC 1.1.1.85, 1.1.1.n5
   NADH(2-) + CO(2) + 2-oxobutanoate ⇌ D-erythro-3-methylmalate(2-) + NAD(+)  (intracellular)
   Genes: YE0653
   KEGG R00994

3. (R)-2-Methylmalate hydro-lyase, EC 4.2.1.35
   H2O + citraconate(2-) ⇌ D-citramalate(2-)  (intracellular)
   Genes: YE0651 or YE0652
   KEGG R03896

4. pyruvate:pyruvate acetaldehydetransferase (decarboxylating), EC 2.2.1.6, 4.1.3.18
   H(+) + 2 pyruvate ⇌ CO(2) + 2-acetyllactate  (intracellular)
   Genes: YE0148 or YE0149 or YE0658 or YE0659 or YE2060 or YE2061 or YE4017
   KEGG R00006, R00226

5. 2-Acetolactate carboxy-lyase, EC 4.1.1.5
   H(+) + 2-acetyllactate ⇌ CO(2) + (R)-acetoin  (intracellular)
   Genes: YE4016
   KEGG R02947, R02948

6. R05078, EC 4.2.1.-
   H2O + 4-Methylene-2-oxoglutarate ⇌ 4-hydroxy-4-methyl-2-oxoglutarate(2-)  (intracellular)
   Genes: YE0909
   KEGG R05078

7. L-threo-3-Methylaspartate carboxy-aminomethylmutase, EC 5.4.99.1
   L-glutamate ⇌ threo-3-methyl-L-aspartate(1-)  (intracellular)
   Genes: YE4040 or YE4042
   KEGG R00262

8. L-threo-3-Methylaspartate ammonia-lyase, EC 4.3.1.2
   mesaconate + NH4(+) ⇌ threo-3-methyl-L-aspartate(1-)  (intracellular)
   Genes: YE4043
   KEGG R03696

9. Itaconate:CoA ligase (ADP-forming), EC 6.2.1.5
   CoA + itaconate(2-) + ATP ⇌ itaconyl-CoA(5-) + ADP + phosphate  (intracellular)
   Genes: YE2941 or YE2942
   KEGG R02404